One subsystem of 2702.336 (emmamglass/Gardnerella_Pangenome), a genome-scale metabolic model of Gardnerella vaginalis: 22 reactions and 20 genes.
The model file names no subsystems; reactions are grouped by the subsystem or pathway that their identifiers have in BiGG, VMH, KEGG or MetaCyc, so a group may be only a fragment of its pathway.
Gene identifiers with a prefix, such as mpl:Mpal_1220, appear to be sequence matches in KEGG and can belong to other species.

- L-Serine + Acetyl-CoA <-> CoA + O-Acetyl-L-serine in the cytosol. Serine Acetyltransferase (EC 2.3.1.30), encoded by mpl:Mpal_1220 or gvg:HMPREF0421_21032.
- H2S + O-Acetyl-L-serine -> Acetate + L-Cysteine in the cytosol. Cysteine Synthase (EC 2.5.1.47, 2.5.1.65), encoded by gva:HMPREF0424_0549 or pfla:Pflav_073950.
- L-Glutamate + Mercaptopyruvate <-> 2-Oxoglutarate + L-Cysteine in the cytosol. CGT (EC 2.6.1.1, 2.6.1.3), encoded by gva:HMPREF0424_1220.
- L-Cysteate + 2-Oxoglutarate <-> L-Glutamate + 3-Sulfopyruvate in the cytosol. L-Cysteate:2-oxoglutarate aminotransferase (EC 2.6.1.1), encoded by gva:HMPREF0424_1220.
- 3-Sulfinoalanine + 2-Oxoglutarate <-> 3-Sulfinopyruvate + L-Glutamate in the cytosol. 3-Sulfino-L-Alanine:2-Oxoglutarate Aminotransferase (EC 2.6.1.1), encoded by gva:HMPREF0424_1220.
- (2R)-3-Sulfolactate + NAD <-> 3-Sulfopyruvate + NADH + H+ in the cytosol. (R)-2-hydroxyacid:NAD+ oxidoreductase (EC 1.1.1.272, 1.1.1.337), encoded by gva:HMPREF0424_0584.
- H2O + L-Cysteine -> NH3 + Pyruvate + H+ + H2S in the cytosol. L-Cysteine Hydrogen-Sulfide-Lyase (Deaminating; Pyruvate-Forming) (EC 4.1.99.1, 4.4.1.1, 4.4.1.28), no gene assigned.
- H2S + O-Acetyl-L-homoserine -> Acetate + Homocysteine in the cytosol. O-Acetyl-L-Homoserine:Hydrogen Sulfide S-(3-Amino-3-Carboxypropyl)Transferase (EC 2.5.1.49, 4.2.99.10), encoded by gva:HMPREF0424_0640.
- Homocysteine + 5-Methyltetrahydropteroyltri-L-glutamate -> Tetrahydropteroyltri-L-glutamate + L-Methionine in the cytosol. 5-Methyltetrahydropteroyltriglutamate---Homocysteine S-Methyltransferase (EC 2.1.1.14), encoded by gva:HMPREF0424_0934.
- L-Methionine + H2O + ATP -> Phosphate + PPi + S-Adenosyl-L-methionine + H+ in the cytosol. Methionine Adenosyltransferase (EC 2.5.1.6), encoded by geq:CG018_04705 or gva:HMPREF0424_0913.
- DNA cytosine + S-Adenosyl-L-methionine <-> DNA 5-methylcytosine + S-Adenosyl-homocysteine + H+ in the cytosol. DNA (cytosine-5-)-methyltransferase (EC 2.1.1.37), encoded by rch:RUM_11950 or ank:AnaeK_3948 or ain:Acin_1317.
- H2O + S-Adenosyl-homocysteine <-> S-Ribosylhomocysteine + Adenine in the cytosol. S-Adenosyl-L-homocysteine homocysteinylribohydrolase (EC 3.2.2.9), encoded by gva:HMPREF0424_0220.
- 5-Methylthioadenosine + H2O <-> 5-Methylthio-D-ribose + Adenine in the cytosol. 5'-methylthioadenosine nucleosidase (EC 3.2.2.16, 3.2.2.9), encoded by gva:HMPREF0424_0220.
- S-Ribosylhomocysteine -> N-(3-Oxododecanoyl)homoserine lactone + Homocysteine in the cytosol. S-(5-deoxy-D-ribos-5-yl)-L-homocysteine homocysteine-lyase[(4S)-4,5-dihydroxypentan-2,3-dione-forming] (EC 4.4.1.21), encoded by gva:HMPREF0424_1054.
- Homocysteine + 5-Methyltetrahydrofolate <-> L-Methionine + Tetrahydrofolate in the cytosol. 5-Methyltetrahydrofolate:L-homocysteine S-methyltransferase (EC 2.1.1.13), encoded by daa:AKL17_2636.
- 3-Mercaptolactate + NAD <-> Mercaptopyruvate + NADH + H+ in the cytosol. 3-Mercaptolactate:NAD+ oxidoreductase (EC 1.1.1.27), encoded by gva:HMPREF0424_0663.
- Succinyl-CoA + L-Homoserine -> O-Succinyl-L-homoserine + CoA in the cytosol. Homoserine O-Succinyltransferase (EC 2.3.1.46), encoded by gva:HMPREF0424_0141.
- Acetyl-CoA + L-Homoserine -> O-Acetyl-L-homoserine + CoA in the cytosol. Acetyl-CoA:L-homoserine O-acetyltransferase (EC 2.3.1.31), encoded by gva:HMPREF0424_0141.
- L-Serine <-> Dehydroalanine + H2O in the cytosol. L-Serine hydro-lyase (deaminating) (EC 4.3.1.17), encoded by gva:HMPREF0424_0569.
- H2O + (2R)-2-azaniumyl-4-{[(2R)-2-azaniumyl-2-carboxylatoethyl]sulfanyl}butanoate -> NH3 + Pyruvate + Homocysteine in the cytosol. Cystathionine L-Homocysteine-Lyase (Deaminating) (EC 4.4.1.8), no gene assigned.
- S-Adenosylmethioninamine + Putrescine <-> Spermidine + H+ + 5-Methylthioadenosine in the cytosol. Putrescine Aminopropyltransferase (EC 2.5.1.16), encoded by dat:HRM2_06250.
- Spermine + H+ + 5-Methylthioadenosine <-> Spermidine + S-Adenosylmethioninamine in the cytosol. S-Adenosylmethioninamine:Spermidine 3-Aminopropyltransferase (EC 2.5.1.16, 2.5.1.22), encoded by dat:HRM2_06250.

Subsystem: Cysteine and methionine metabolism